agita_genomic (mishakula-group/Dechloromonas_agitata_GSM): 3,4,6-trichlorocatechol degradation
Organism: an organism or community that the file does not name
13 reactions and 3 genes.

1. 4-Carboxymethylenebut-2-en-4-olide lactonohydrolase, EC 3.1.1.45
   H2O-c0 + 4-Carboxymethylenebut-2-en-4-olide => H+-c0 + Maleylacetate  (cytosol)
   Genes: NZ_KI912532_1_667657_666794

2. 3-oxoadipate:NAD+ oxidoreductase, EC 1.3.1.32
   H+-c0 + NADH-c0 + Maleylacetate => NAD-c0 + 3-Oxoadipate-c0  (cytosol)
   Genes: NZ_KI912532_1_1338018_1336594 or NZ_KI912532_1_1972421_1970919

3. 3-oxoadipate:NADP+ oxidoreductase, EC 1.3.1.32
   H+-c0 + NADPH-c0 + Maleylacetate => NADP-c0 + 3-Oxoadipate-c0  (cytosol)
   Genes: NZ_KI912532_1_1338018_1336594 or NZ_KI912532_1_1972421_1970919

4. 5-fluoromuconolactone lactonohydrolase, EC 3.1.1.45
   H2O-c0 + 5-Fluoromuconolactone <=> 2 H+-c0 + Maleylacetate + F-  (cytosol)
   Genes: NZ_KI912532_1_667657_666794

5. 4-fluoromuconolactone lactonohydrolase, EC 3.1.1.45
   H2O-c0 + 4-Fluoromuconolactone <=> 2 H+-c0 + Maleylacetate + F-  (cytosol)
   Genes: NZ_KI912532_1_667657_666794

6. maleylacetate reductase, EC 1.3.1.32
   H+-c0 + NADH-c0 + 5-Methylmaleylacetate => NAD-c0 + 2-Methyl-3-oxoadipate  (cytosol)
   Genes: NZ_KI912532_1_1338018_1336594 or NZ_KI912532_1_1972421_1970919

7. Protoanemonin lactonohydrolase, EC 3.1.1.45
   H2O-c0 + Protoanemonin => H+-c0 + cis-Acetylacrylate  (cytosol)
   Genes: NZ_KI912532_1_667657_666794

8. rxn03801, EC 3.1.1.45
   H2O-c0 + cis-2-Chlorodienelactone => H+-c0 + 2-Chloromaleylacetate  (cytosol)
   Genes: NZ_KI912532_1_667657_666794

9. 4-carboxymethylenebut-2-en-4-olide lactonohydrolase, EC 3.1.1.45
   H2O-c0 + 2,5-Dichloro-carboxymethylenebut-2-en-4-olide => H+-c0 + 2,5-Dichloro-4-oxohex-2-enedioate  (cytosol)
   Genes: NZ_KI912532_1_667657_666794

10. 4-carboxymethylenebut-2-en-4-olide lactonohydrolase, EC 3.1.1.45
   H2O-c0 + trans-4-Carboxymethylenebut-2-en-4-olide => H+-c0 + Maleylacetate  (cytosol)
   Genes: NZ_KI912532_1_667657_666794

11. 2,3,5-trichlorodienelactone lactonohydrolase, EC 3.1.1.45
   H2O-c0 + 2,3,5-Trichlorodienelactone => H+-c0 + 2,3,5-Trichloromaleylacetate  (cytosol)
   Genes: NZ_KI912532_1_667657_666794

12. dienelactone hydrolase, EC 3.1.1.45
   H2O-c0 + 3-Chloro-2-methyldienelactone => H+-c0 + 3-Chloro-2-methylmaleylacetate  (cytosol)
   Genes: NZ_KI912532_1_667657_666794

13. dienelactone hydrolase, EC 3.1.1.45
   H2O-c0 + 2-Chloro-5-methyl-cis-dienelactone => H+-c0 + 2-Chloro-5-methylmaleylacetate  (cytosol)
   Genes: NZ_KI912532_1_667657_666794

Genes: NZ_KI912532_1_1338018_1336594, NZ_KI912532_1_1972421_1970919, NZ_KI912532_1_667657_666794